Cardiolipin Biosynthesis CL(i-16:0/i-16:0/25:0/25:0) (PW467148)

Organism: Homo sapiens
Category: Metabolic

Summary:
Cardiolipin (CL) is an important component of the inner mitochondrial membrane where it constitutes about 20% of the total lipid composition. It is essential for the optimal function of numerous enzymes that are involved in mitochondrial energy metabolism (Wikipedia). Cardiolipin biosynthesis occurs mainly in the mitochondria, but there also exists an alternative synthesis route for CDP-diacylglycerol that takes place in the endoplasmic reticulum. This second route may supplement this pathway. All membrane-localized enzymes are coloured dark green in the image. First, dihydroxyacetone phosphate (or glycerone phosphate) from glycolysis is used by the cytosolic enzyme glycerol-3-phosphate dehydrogenase [NAD(+)] to synthesize sn-glycerol 3-phosphate. Second, the mitochondrial outer membrane enzyme glycerol-3-phosphate acyltransferase esterifies an acyl-group to the sn-1 position of sn-glycerol 3-phosphate to form 1-acyl-sn-glycerol 3-phosphate (lysophosphatidic acid or LPA). Third, the enzyme 1-acyl-sn-glycerol-3-phosphate acyltransferase converts LPA into phosphatidic acid (PA or 1,2-diacyl-sn-glycerol 3-phosphate) by esterifying an acyl-group to the sn-2 position of the glycerol backbone. PA is then transferred to the inner mitochondrial membrane to continue cardiolipin synthesis. Fourth, magnesium-dependent phosphatidate cytidylyltransferase catalyzes the conversion of PA into CDP-diacylglycerol. Fifth, CDP-diacylglycerol--glycerol-3-phosphate 3-phosphatidyltransferase synthesizes phosphatidylglycerophosphate (PGP). Sixth, phosphatidylglycerophosphatase and protein-tyrosine phosphatase dephosphorylates PGP to form phosphatidylglycerol (PG). Last, cardiolipin synthase catalyzes the synthesis of cardiolipin by transferring a phosphatidyl group from a second CDP-diacylglycerol to PG. It requires a divalent metal cation cofactor.

Reactions among these elements:
1. Dihydroxyacetone phosphate + NADH => Glycerol 3-phosphate + NAD; catalysed by Glycerol-3-phosphate dehydrogenase [NAD(+)], cytoplasmic (GPD1)

Proteins:
Glycerol-3-phosphate dehydrogenase [NAD(+)], cytoplasmic (GPD1, P21695); 1-Acyl-sn-glycerol-3-phosphate acyltransferase epsilon (AGPAT5, Q9NUQ2); Phosphatidate cytidylyltransferase 2 (CDS2, O95674); CDP-diacylglycerol--glycerol-3-phosphate 3-phosphatidyltransferase, mitochondrial (PGS1, Q32NB8); Phosphatidylglycerophosphatase and protein-tyrosine phosphatase 1 (PTPMT1, Q8WUK0); Cardiolipin synthase (CRLS1, Q9UJA2); Glycerol-3-phosphate acyltransferase

Genes in the diagram:
GPAM

Metabolites:
CDP-DG(25:0/25:0); CDP-DG(i-16:0/i-16:0); Coenzyme A; Cytidine monophosphate; Cytidine triphosphate; Dihydroxyacetone phosphate; Glycerol 3-phosphate; Hydrogen Ion; Isohexadecanoyl-CoA; NAD; NADH; PG(16:0/16:0); Phosphate; Pyrophosphate; Water

References:
PMID 16678169, PMID 21173190, PMID 22409430, PMID 16460752